reconC (resendislab/Modeling_Heterogeneity_Cancer_Metabolism_MICOM): Fatty acid oxidation
Organism: Homo sapiens
36 reactions and 28 genes.

1. Acetyl-Coa carboxylase, beta isoform, EC 6.4.1.2
   acetyl-CoA(4-) + ATP(4-) + hydrogencarbonate => H+ + ADP(3-) + malonyl-CoA(5-) + phosphate  (mitochondrion)
   Genes: ACACB [HGNC:85]
   Evidence: PMID 10677481
   Note: TDV (9/14/2004)

2. Palmitoyl-CoA:L-carnitine O-palmitoyltransferase Fatty acid metabolism EC:2.3.1.21
   malonyl-CoA(5-) + (R)-carnitine + H+ <=> coenzyme A(4-) + O-malonylcarnitine  (mitochondrion)
   Genes: CPT2 [HGNC:2330] or CRAT [HGNC:2342]
   Evidence: PMID 1735445, 1988962, 2355017, 6361812, 7892212

3. aldehyde dehydrogenase (pristanal, NAD)
   H2O + NAD(1-) + Pristanal c => 2 H+ + NADH(2-) + pristanic acid  (cytoplasm)
   Genes: ALDH3A2 [HGNC:403]
   Evidence: PMID 11591435, 8528251

4. formate dehydrogenase, EC 1.2.1.2
   NAD(1-) + formate => NADH(2-) + CO2  (cytoplasm)
   Genes: ALDH1L1 [HGNC:3978]

5. carnitine O-palmitoyltransferase, EC 2.3.1.21
   (R)-carnitine + linoelaidyl coenzyme A => coenzyme A(4-) + O-linoelaidylcarnitine  (cytoplasm)
   Genes: CPT1C [HGNC:18540] or CPT1A [HGNC:2328] or CPT1B [HGNC:2329]

6. fatty-acid--CoA ligase, EC 6.2.1.3
   ATP(4-) + coenzyme A(4-) + alpha-linolenate <=> AMP(2-) + diphosphate(3-) + alpha-linolenoyl-CoA  (cytoplasm)
   Genes: ACSL1 [HGNC:3569]
   Evidence: PMID 15292367

7. fatty-acid--CoA ligase, EC 6.2.1.3
   ATP(4-) + coenzyme A(4-) + all-cis-octadeca-6,9,12,15-tetraenoic acid <=> AMP(2-) + diphosphate(3-) + (6Z,9Z,12Z,15Z)-octadecatetraenoyl-CoA(4-)  (cytoplasm)
   Genes: ACSL1 [HGNC:3569]
   Evidence: PMID 15292367

8. fatty-acid--CoA ligase, EC 6.2.1.3
   ATP(4-) + coenzyme A(4-) + all-cis-5,8,11,14,17-icosapentaenoate <=> AMP(2-) + diphosphate(3-) + (5Z,8Z,11Z,14Z,17Z)-icosapentaenoyl-CoA(4-)  (cytoplasm)
   Genes: ACSL1 [HGNC:3569] or ACSL6 [HGNC:16496]
   Evidence: PMID 15292367

9. RE3110
   H+ + malonyl-CoA(5-) + (6Z,9Z,12Z,15Z)-octadecatetraenoyl-CoA(4-) => CO2 + coenzyme A(4-) + 3-keto-eicosa-8,11,14,17-all-cis-tetraenoyl-CoA  (cytoplasm)
   Genes: ELOVL4 [HGNC:14415] or ELOVL2 [HGNC:14416] or ELOVL6 [HGNC:15829] or ELOVL5 [HGNC:21308]
   Evidence: PMID 10970790

10. RE3112
   H+ + NADPH(4-) + 3-keto-eicosa-8,11,14,17-all-cis-tetraenoyl-CoA <=> NADP(3-) + 3(S)-hydroxy-all-cis-8,11,14,17-eicosatetraenoyl-CoA  (cytoplasm)
   Evidence: PMID 10970790

11. RE3113
   3(S)-hydroxy-all-cis-8,11,14,17-eicosatetraenoyl-CoA <=> H2O + eicosa-2E,8Z,11Z,14Z,17Z-pentaenoyl-CoA  (cytoplasm)
   Evidence: PMID 10970790

12. RE3106
   H+ + NADPH(4-) + eicosa-2E,8Z,11Z,14Z,17Z-pentaenoyl-CoA <=> NADP(3-) + (8Z,11Z,14Z,17Z)-icosatetraenoyl-CoA(4-)  (cytoplasm)
   Evidence: PMID 10970790

13. Palmitoyl-CoA:L-carnitine O-palmitoyltransferase Fatty acid metabolism EC:2.3.1.21
   malonyl-CoA(5-) + (R)-carnitine + H+ <=> coenzyme A(4-) + O-malonylcarnitine  (cytoplasm)
   Genes: CPT1A [HGNC:2328] and CPT2 [HGNC:2330]
   Evidence: PMID 1735445, 1988962, 2355017, 6361812, 7892212

14. EC:6.2.1.3
   ATP(4-) + coenzyme A(4-) + all-cis-octadeca-6,9,12,15-tetraenoic acid + 4 FADH2(2-) => AMP(2-) + diphosphate(3-) + stearoyl-CoA(4-) + 4 FAD  (cytoplasm)
   Genes: SLC27A2 [HGNC:10996] or ACSL6 [HGNC:16496] or ACSL5 [HGNC:16526] or ACSBG2 [HGNC:24174] or ACSL1 [HGNC:3569] or ACSL3 [HGNC:3570] or ACSL4 [HGNC:3571]
   Evidence: PMID 8584017

15. Malonyl-CoA Decarboxylase cytoplasmic, EC 4.1.1.9
   H+ + malonyl-CoA(5-) => CO2 + acetyl-CoA(4-)  (cytoplasm)
   Genes: MLYCD [HGNC:7150]

16. Palmitoyl-CoA:L-carnitine O-palmitoyltransferase Fatty acid metabolism EC:2.3.1.21
   (R)-carnitine + linoleoyl-CoA <=> coenzyme A(4-) + O-linoelaidylcarnitine  (endoplasmic reticulum)
   Evidence: PMID 1735445, 1988962, 2355017, 6361812, 7892212

17. Palmitoyl-CoA:L-carnitine O-palmitoyltransferase Fatty acid metabolism EC:2.3.1.21
   (R)-carnitine + linoleoyl-CoA => coenzyme A(4-) + O-linoelaidylcarnitine  (peroxisome)
   Evidence: PMID 1735445, 1988962, 2355017, 6361812, 7892212

18. RE1531, EC 2.3.1.16
   coenzyme A(4-) + 3-oxolinoleoyl-CoA <=> acetyl-CoA(4-) + cis,cis-palmito-7,10-dienoyl-CoA  (peroxisome)
   Genes: ACAA1 [HGNC:82]
   Evidence: PMID 10407780, 7923814, 9568246, 9920399

19. RE1517, EC 1.3.99.13
   FAD + cis,cis-palmito-7,10-dienoyl-CoA <=> FADH2(2-) + trans,cis,cis-2,7,10-hexadecatrienoyl-CoA  (peroxisome)
   Evidence: PMID 10407780, 11356167, 8973539

20. RE2992, EC 5.3.3.8
   3Z,7Z,10Z-hexadecatrienoyl-CoA <=> trans,cis,cis-2,7,10-hexadecatrienoyl-CoA  (peroxisome)
   Genes: ECI2 [HGNC:14601] or EHHADH [HGNC:3247]
   Evidence: PMID 10407780, 7775433

21. RE1516, EC 1.3.99.13
   FAD + linoleoyl-CoA <=> FADH2(2-) + trans,cis,cis-2,9,12-octadecatrienoyl-CoA  (peroxisome)
   Evidence: PMID 10407780, 11356167, 8973539

22. RE1523, EC 4.2.1.17
   H2O + trans,cis,cis-2,9,12-octadecatrienoyl-CoA <=> (3S)-3-hydroxylinoleoyl-CoA  (peroxisome)
   Genes: EHHADH [HGNC:3247]
   Evidence: PMID 10407780, 7923814, 9568246, 9920399

23. RE0512, EC 1.1.1.35
   NAD(1-) + (3S)-3-hydroxylinoleoyl-CoA <=> H+ + NADH(2-) + 3-oxolinoleoyl-CoA  (peroxisome)
   Genes: EHHADH [HGNC:3247] or HSD17B4 [HGNC:5213]
   Evidence: PMID 7846063

24. RE2987, EC 1.1.1.35
   NAD(1-) + 3(S)-hydroxy-dihomo-gama-linolenoyl-CoA <=> H+ + NADH(2-) + 3-oxo-dihomo-gama-linolenoyl-CoA  (peroxisome)
   Genes: EHHADH [HGNC:3247] or HSD17B4 [HGNC:5213]
   Evidence: PMID 10407780, 10970790, 7775433

25. RE2988, EC 2.3.1.16
   coenzyme A(4-) + 3-oxo-dihomo-gama-linolenoyl-CoA <=> acetyl-CoA(4-) + gamma-linolenoyl-CoA(4-)  (peroxisome)
   Genes: ACAA1 [HGNC:82]
   Evidence: PMID 10407780, 7775433

26. RE2989, EC 2.3.1.16
   coenzyme A(4-) + 3-oxo-6Z,9Z,12Z-octadecatrienoyl-CoA <=> acetyl-CoA(4-) + 4Z,7Z,10Z-hexadecatrienoyl-CoA  (peroxisome)
   Genes: ACAA1 [HGNC:82]
   Evidence: PMID 10407780, 7775433

27. RE2994, EC 1.3.3.6
   dioxygen + 4Z,7Z,10Z-hexadecatrienoyl-CoA => hydrogen peroxide + 2E,4Z,7Z,10Z-hexadecatetraenoyl-CoA  (peroxisome)
   Genes: ACOX1 [HGNC:119] or ACOX2 [HGNC:120] or ACOX3 [HGNC:121]
   Evidence: PMID 10407780, 7775433

28. RE2993, EC 1.3.1.34
   H+ + NADPH(4-) + 2E,4Z,7Z,10Z-hexadecatetraenoyl-CoA <=> NADP(3-) + 3Z,7Z,10Z-hexadecatrienoyl-CoA  (peroxisome)
   Genes: DECR2 [HGNC:2754]
   Evidence: PMID 10407780, 7775433

29. RE2996, EC 1.3.1.34
   H+ + NADPH(4-) + 2-trans-cis,cis,cis,cis-4,8,11,14-eicosapentaenoyl-CoA <=> NADP(3-) + trans-3-cis-8,11,14-eicosatetraenoyl-CoA  (peroxisome)
   Genes: DECR2 [HGNC:2754]
   Evidence: PMID 10407780, 7775433

30. RE3002, EC 5.3.3.8
   trans-2-cis,cis,cis-8,11,14-eicosatetraenoyl-CoA <=> trans-3-cis-8,11,14-eicosatetraenoyl-CoA  (peroxisome)
   Genes: ECI2 [HGNC:14601] or EHHADH [HGNC:3247]
   Evidence: PMID 10407780, 7775433

31. RE2997, EC 1.3.3.6
   dioxygen + gamma-linolenoyl-CoA(4-) => hydrogen peroxide + 2E,6Z,9Z,12Z-octadecatetraenoyl-CoA  (peroxisome)
   Genes: ACOX1 [HGNC:119] or ACOX2 [HGNC:120] or ACOX3 [HGNC:121]
   Evidence: PMID 10407780, 7775433

32. RE2990, EC 4.2.1.17
   H2O + 2E,6Z,9Z,12Z-octadecatetraenoyl-CoA <=> 3(S)-hydroxy-6Z,9Z,12Z-octadecatrienoyl-CoA  (peroxisome)
   Genes: EHHADH [HGNC:3247]
   Evidence: PMID 10407780, 7775433

33. RE2991, EC 1.1.1.35
   NAD(1-) + 3(S)-hydroxy-6Z,9Z,12Z-octadecatrienoyl-CoA <=> H+ + NADH(2-) + 3-oxo-6Z,9Z,12Z-octadecatrienoyl-CoA  (peroxisome)
   Genes: EHHADH [HGNC:3247] or HSD17B4 [HGNC:5213]
   Evidence: PMID 10407780, 7775433

34. RE3076, EC 1.2.1.48
   NAD(1-) + H2O + Pristanal c <=> 2 H+ + NADH(2-) + pristanic acid  (peroxisome)
   Evidence: PMID 11356164, 9662422

35. RE2985, EC 1.3.3.6
   dioxygen + arachidonoyl-CoA(4-) => hydrogen peroxide + 2-trans-cis,cis,cis,cis-4,8,11,14-eicosapentaenoyl-CoA  (peroxisome)
   Genes: ACOX1 [HGNC:119] or ACOX2 [HGNC:120] or ACOX3 [HGNC:121]
   Evidence: PMID 10407780, 7775433

36. RE2986, EC 4.2.1.17
   H2O + trans-2-cis,cis,cis-8,11,14-eicosatetraenoyl-CoA <=> 3(S)-hydroxy-dihomo-gama-linolenoyl-CoA  (peroxisome)
   Genes: EHHADH [HGNC:3247]
   Evidence: PMID 10407780, 10970790, 7775433

Genes: ACACB, ALDH3A2, ACSL1, ACSL6, ALDH1L1, CPT1C, CPT1A, CPT1B, MLYCD, CPT2, CRAT, SLC27A2, ACSL5, ACSBG2, ACSL3, ACSL4, EHHADH, HSD17B4, ACAA1, ACOX1, ACOX2, ACOX3, ECI2, DECR2, ELOVL4, ELOVL2, ELOVL6, ELOVL5